SRR9205757.asm1 (Gibbons-Lab/2021_microbiome_course_data), a genome-scale metabolic model of an organism or community that the file does not name: subsystems with one or two reactions
The model file names no subsystems; reactions are grouped by the subsystem or pathway that their identifiers have in BiGG, VMH, KEGG or MetaCyc, so a group may be only a fragment of its pathway.

1 2 Propanediol Catabolism
- (R)-Propane-1,2-diol -> H2O + Propanal in the cytosol. R Propane 1 2 diol dehydratase, no gene assigned.

Alternate Carbon
- H+ + L-Lactaldehyde + NADPH <-> 1,3-Propanediol + NADP+ in the cytosol. 1,3-propanediol dehydrogenase, encoded by k141_287_90.

Pantothenate and CoA biosynthesis
- 2-Dehydropantoate <-> 3-Methyl-2-oxobutanoate + Formaldehyde in the cytosol. 2-dehydropantoate formaldehyde-lyase (3-methyl-2-oxobutanoate-forming) (EC 2.1.2.11, 4.1.2.12), encoded by k141_287_297.
- Beta-Alanine + ATP + (R)-Pantoate -> AMP + H+ + (R)-Pantothenate + Diphosphate in the cytosol. Pantoate---beta-alanine ligase (EC 6.3.2.1), encoded by k141_111_80.

Ubiquinone and other terpenoid-quinone biosynthesis
- 2-Oxoglutarate + H+ + Isochorismate <-> 2-Succinyl-6-hydroxy-2,4-cyclohexadiene-1-carboxylate + CO2 + Pyruvate in the cytosol. 2 succinyl 6 hydroxy 2 4 cyclohexadiene 1 carboxylate synthase (EC 2.2.1.9, 2.5.1.64, 4.1.1.71, 4.1.3.-, 4.2.99.20), encoded by k141_24_38.
- All-trans-Heptaprenyl diphosphate + Isopentenyl diphosphate -> All-trans-Octaprenyl diphosphate + Diphosphate in the cytosol. R05611, encoded by k141_300_289.

Benzoate degradation
- CoA + 3-Oxoadipyl-CoA -> Acetyl-CoA + Succinyl-CoA in the cytosol. 3-oxoadipyl-CoA thiolase (EC 2.3.1.16, 2.3.1.174), no gene assigned.
- 4-Carboxymuconolactone + H+ -> 5-Oxo-4,5-dihydrofuran-2-acetate + CO2 in the cytosol. 4 carboxymuconolactone decarboxylase (EC 4.1.1.44), encoded by k141_190_30.

Pentose and glucuronate interconversions
- Alpha-L-Arabinan (3 subunits) + 2 H2O -> 3 L-Arabinose in the extracellular space. Alpha-N-arabinofuranosidase, encoded by k141_114_13.
- L-Arabinose + H+ + NADPH -> L Arabinitol + NADP+ in the cytosol. Arabinose reductase (EC 1.1.1.2, 1.1.1.21), encoded by k141_235_57.

Alternate Carbon, Butanediol Metabolism
- R Acetoin + CoA + NAD+ -> Acetaldehyde + Acetyl-CoA + H+ + NADH in the cytosol. Acetoin dehydrogenase, encoded by k141_300_202 and k141_83_32.

aminophosphonate metabolism
- 2-Aminoethylphosphonate + Pyruvate -> Phosphonoacetaldehyde + L-Alanine + H+ in the cytosol. 2 aminoethylphosphonate pyruvate transaminase (EC 2.6.1.37), encoded by k141_142_24.
- Phosphonoacetaldehyde + H2O -> Acetaldehyde + Phosphate in the cytosol. Phosphonoacetaldehyde hydrolase (EC 3.11.1.1), encoded by k141_142_23 or k141_142_24 or k141_266_279.

Phosphonate and phosphinate metabolism
- 2-Aminoethylphosphonate + Pyruvate <-> L-Alanine + Phosphonoacetaldehyde + H+ in the cytosol. 2 aminoethylphosphonate pyruvate transaminase, encoded by k141_142_24.
- H2O + Phosphonoacetaldehyde -> Acetaldehyde + Phosphate in the cytosol. Phosphonoacetaldehyde hydrolase, encoded by k141_142_23.

Coenzymes and prosthetic groups
- 5-amino-1-(5-phospho-D-ribosyl)imidazole + H2O -> 4-Amino-5-hydroxymethyl-2-methylpyrimidine + Glycolaldehyde + 0.5 O2 + Phosphate in the cytosol. 4 amino 5 hydroxymethyl 2 methylpyrimidine synthetase, encoded by k141_287_261.
- Dethiobiotin + 2 Sulfur -> Biotin + Hydrogen sulfide in the cytosol. Biotin synthase (EC 2.8.1.6), encoded by k141_190_97.

Amino acid metabolism: Cysteine and Methionine metabolism
- O Acetyl L homoserine + Hydrogen sulfide -> Acetate + L-Homocysteine + H+ in the cytosol. O-aceytlhomoserine thiol lyase, encoded by k141_266_15.

Purine metabolism (De novo)
- 5-amino-1-(5-phospho-D-ribosyl)imidazole + ATP + CO2 + H2O -> 5-amino-1-(5-phospho-D-ribosyl)imidazole-4-carboxylate + ADP + 2 H+ + Phosphate in the cytosol. Phosphoribosylaminoimidazole carboxylase  ATP dependent, encoded by k141_300_79.
- ATP + Glycine + 5-Phospho-beta-D-ribosylamine <-> ADP + N1-(5-Phospho-D-ribosyl)glycinamide + H+ + Phosphate in the cytosol. Phosphoribosylamine---glycine ligase (EC 6.3.4.13), encoded by k141_300_280.

IMP Biosynthesis
- 5-amino-1-(5-phospho-D-ribosyl)imidazole + CO2 <-> 5-amino-1-(5-phospho-D-ribosyl)imidazole-4-carboxylate + H+ in the cytosol. Phosphoribosylaminoimidazole carboxylase (EC 4.1.1.21), encoded by k141_300_79 or (k141_287_319 and k141_300_79).

Glycerolipid metabolism
- D-Glyceraldehyde + H+ + NADPH <-> Glycerol + NADP+ in the cytosol. Alcohol dehydrogenase  glycerol  NADP (EC 1.1.1.2, 1.1.1.21, 1.1.1.372, 1.1.1.72), encoded by k141_235_57 or k141_288_419 or k141_350_163.

Phenylalanine, tyrosine and tryptophan biosynthesis
- Chorismate + Ammonium -> Anthranilate + H2O + H+ + Pyruvate in the cytosol. Anthranilate synthase 2 (EC 4.1.3.27), encoded by k141_287_86 or k141_287_87 or (k141_287_86 and k141_287_87).
- NADP+ + Quinate <-> 3-Dehydroquinate + H+ + NADPH in the cytosol. Quinate dehydrogenase  NADP, encoded by k141_111_134.

beta-Alanine metabolism
- L-Carnosine + H2O -> Beta-Alanine + L-Histidine in the cytosol. Nalpha-(beta-alanyl)-L-histidine hydrolase IR, encoded by k141_349_118.
- Beta-Alanine + Pyruvate <-> L-Alanine + Malonate semialdehyde in the cytosol. B alanine pyruvate aminotransferase (EC 2.6.1.18), encoded by k141_190_97.

Urea cycle/amino group metabolism
- L-Arginine + H2O -> Ornithine + Urea in the cytosol. Arginase (EC 3.5.3.1), encoded by k141_296_52.

Alanine, aspartate and glutamate metabolism
- L-Aspartate + H+ -> L-Alanine + CO2 in the cytosol. Aspartate 4-decarboxylase (EC 4.1.1.12), encoded by k141_287_343.

Cell Envelope Biosynthesis, Cellulose Metabolism
- Cellobiose + H2O -> 2 D-Glucose in the periplasm. Beta glucosidase  periplasmic, encoded by k141_288_206.

Alternate Carbon and Nitrogen source, Nucleotide Metabolism
- 3-Ureidoisobutyrate + H2O + 2 H+ -> L-3-Amino-isobutanoate + CO2 + Ammonium in the cytosol. Beta ureidopropionase, no gene assigned.

ROS Detoxification
- 2 Hydrogen peroxide -> 2 H2O + O2 in the cytosol. Catalase (EC 1.11.1.21, 1.11.1.6), encoded by k141_142_56.
- 2 H+ + 2 Superoxide anion -> Hydrogen peroxide + O2 in the cytosol. Superoxide dismutase (EC 1.15.1.1), encoded by k141_287_266.

Other function
- Choline + FAD -> Betaine aldehyde + FADH2 in the cytosol. Choline dehydrogenase  FAD dependent (EC 1.1.99.1), encoded by k141_288_419.

Alternate Carbon and Nitrogen source, D Amino acids Metabolism
- FAD + H2O + D-Methionine -> 2-keto-4-methylthiobutyrate + FADH2 + Ammonium in the cytosol. D Amino acid dehydrogenase  D met, no gene assigned.

Pyrimidine Biosynthesis
- NADH + Orotate + H+ -> (S)-Dihydroorotate + NAD+ in the cytosol. Dihydoorotic acid dehydrogenase (EC 1.3.1.14), encoded by k141_350_7.

Alternate Carbon, Ascorbate and Aldarate Metabolism
- 2,5-diketo-D-gluconate + H+ + NADPH -> 2-Dehydro-D-gluconate + NADP+ in the cytosol. 2 5 diketo D gluconate reductase, encoded by k141_235_57.

Methionine Salvage
- 2,3-diketo-5-methylthio-1-phosphopentane + H2O -> 1,2-Dihydroxy-5-(methylthio)pent-1-en-3-one + Phosphate in the cytosol. Enolase-phosphatase E1 (EC 3.1.3.77), no gene assigned.

Energy Metabolism
- FADH2 + Menaquinone 8 -> FAD + Menaquinol 8 in the cytosol. Menaquinone:FAD oxidoreductase, encoded by k141_253_25 or (k141_253_25 and k141_253_26).

Methane metabolism
- Formate + NAD+ -> CO2 + NADH in the cytosol. Formate dehydrogenase (EC 1.2.1.2), encoded by k141_235_35 or k141_344_280.

Phosphate and sulfur
- Flavin mononucleotide reduced C17H21N4O9P + O2 + Taurine -> Aminoacetaldehyde C2H5NO + FMN C17H19N4O9P + H2O + H+ + Sulfite in the cytosol. FMN dependent monooxygenase  taurine, no gene assigned.

Photosynthesis
- 2 Reduced ferredoxin + H+ + NADP+ <-> 2 Oxidized ferredoxin + NADPH in the cytosol. Ferredoxin---NADP+ reductase (EC 1.18.1.2), encoded by k141_287_71.
- H+ + NADPH + 0.5 O2 -> H2O + NADP+ in the cytosol. Mehler reaction (EC 1.6.3.2), encoded by k141_86_297.

Cholesterol metabolism
- Farnesyl diphosphate + Isopentenyl diphosphate -> Geranylgeranyl diphosphate + Diphosphate in the cytosol. Farnesyltranstransferase (EC 2.5.1.29), encoded by k141_142_124 or k141_288_371 or k141_300_289.

Lysine degradation
- Glutaryl-CoA mitochondria <-> Crotonoyl-CoA + CO2 + H+ in the cytosol. GCDH, no gene assigned.

Vitamin B12 and protoheme metabolism
- Adenosyl cobinamide + GTP <-> Adenosyl cobinamide phosphate + GDP + H+ in the cytosol. GDOCBIK, encoded by k141_142_171.

Glucan Metabolism
- Beta-1,3/1,4-glucan (Barley, n=4, Glc beta1->3,4 Glc) + 3 H2O -> 4 D-Glucose in the cytosol. Glucan hydrolysis by beta-1,4- and beta-1,3 glucosidase, encoded by k141_24_55 or k141_288_222.
- Beta-1,3/1,4-glucan (Barley, n=6, Glc beta1->3,4 Glc) + 5 H2O -> 6 D-Glucose in the cytosol. Glucan hydrolysis by beta-1,4- and beta-1,3 glucosidase, encoded by k141_24_55 or k141_288_222.

Putative Transporters
- 4-Aminobutanoate [cytosol] + L-Glutamate [extracellular space] <-> 4-Aminobutanoate [extracellular space] + L-Glutamate [cytosol]. 4-aminobutyrate/glutamate antiport, no gene assigned.

Photorespiration/Glyoxylate Degredation
- Glyoxylate + H+ + NADH + Ammonium -> Glycine + H2O + NAD+ in the cytosol. Gylcine dehydrogenase (deamidating), encoded by k141_33_20.

Calvin cycle/Pentose phosphate pathway
- (R)-S-Lactoylglutathione <-> Reduced glutathione + Methylglyoxal in the cytosol. Glyoxalase I; Ni-dependent (EC 4.4.1.5), encoded by k141_349_156.

Glutathione metabolism
- 2 Reduced glutathione + Hydrogen peroxide -> Oxidized glutathione + 2 H2O in the extracellular space. Glutathione peroxidase (EC 1.11.1.9), encoded by k141_86_158.
- 2 Reduced glutathione + Hydrogen peroxide -> Oxidized glutathione + 2 H2O in the cytosol. Glutathione peridoxase (EC 1.11.1.9), encoded by k141_33_289 or k141_86_158.

Hydrogen production
- H+ + NADPH <-> Hydrogen + NADP+ in the cytosol. Bidirectional [NiFe] Hydrogenase (EC 1.12.1.3, 1.12.1.5), encoded by k141_235_33 and k141_235_35.

Nitrite metabolism
- 2 H+ + Hydroxylamine + NADH <-> H2O + NAD+ + Ammonium in the cytosol. Hydroxylamine reductase (EC 1.7.1.10, 1.7.99.1), encoded by k141_287_286.
- Nitrate + Reduced thioredoxin -> H2O + Nitrite + Oxidized thioredoxin in the cytosol. NTRARz, encoded by k141_33_289.

Teichoic acid biosynthesis
- All trans Hexaprenyl diphosphate + Isopentenyl diphosphate -> All-trans-Heptaprenyl diphosphate + Diphosphate in the cytosol. Trans-hexaprenyltranstransferase (EC 2.5.1.-), encoded by k141_300_289.

Tyrosine metabolism
- 2-Hydroxyhepta-2-4-dienedioate <-> 2-Oxohept-3-ene-1,7-dioate in the cytosol. 2-hydroxyhepta-2,4-diene-1,7-dioate isomerase, encoded by k141_86_51.
- 2-Oxohept-3-ene-1,7-dioate + H2O -> 2,4-Dihydroxyhept-2-enedioate in the cytosol. 2-oxo-hept-3-ene-1,7-dioate hydratase (EC 4.2.1.-), no gene assigned.

Sulfite metabolism
- Mercaptopyruvate + Sulfite -> Pyruvate + Thiosulfate in the cytosol. 3-Mercaptopyruvate:Cyanide Sulfurtransferase, no gene assigned.

Citrate cycle (TCA cycle)
- Isocitrate + NAD+ <-> 2-Oxoglutarate + CO2 + NADH in the cytosol. Isocitrate dehydrogenase (NAD) (EC 1.1.1.286, 1.1.1.41), encoded by k141_142_136.

Fatty acid elongation
- Acetyl-CoA + 20 H+ + 7 Malonyl CoA + 14 NADPH -> 7 CO2 + 8 CoA + 6 H2O + Hexadecanoate (n-C16:0) + 14 NADP+ in the cytosol. B-ketoacyl synthetase (palmitate, n-C16:0) (EC 2.3.1.41, 2.3.1.85), encoded by (k141_288_10 and k141_86_3) or (k141_288_10 and k141_288_433 and k141_350_150) or (k141_249_68 and k141_288_10 and k141_288_433 and k141_350_150 and k141_86_3).

Channel-type facilitator
- H+ [extracellular space] + Potassium [cytosol] -> H+ [cytosol] + Potassium [extracellular space]. Potassium transport out via proton antiport, encoded by k141_86_223.
- Zinc [extracellular space] -> Zinc [cytosol]. Cation Diffusion Facilitator (Cdf) Tcdb:2.A.4.2.3, encoded by k141_119_62 or k141_24_20 or k141_288_78.

L-alpha-aminoadipic acid (L-AAA) biosynthesis
- 2-Oxoglutarate + L-Lysine <-> L 2 Aminoadipate 6 semialdehyde + L-Glutamate in the cytosol. R00457, no gene assigned.

Laminarine Metabolism
- H2O + Laminaribiose -> 2 D-Glucose in the cytosol. Laminaribiase, encoded by k141_24_55 or k141_288_222.

Membrane Metabolism
- ATP + (R)-3-Hydroxybutanoate + 2 L-Lysine + 2 NADP+ + 3.5 O2 + Octanoyl-CoA (n-C8:0CoA) + Salicylate + L-Serine -> ADP + Carboxymycobactin T (R=8 carbon, final carbon is carboxyl group) + CO2 + CoA + 5 H2O + 2 H+ + 2 NADPH + Phosphate in the cytosol. MCBTS3, encoded by k141_350_150.

Cofactor and Prosthetic Group Biosynthesis, Terpenoid backbone biosynthesis
- 2-C-methyl-D-erythritol 4-phosphate + CTP + H+ -> 4-(cytidine 5'-diphospho)-2-C-methyl-D-erythritol + Diphosphate in the cytosol. 2-C-methyl-D-erythritol 4-phosphate cytidylyltransferase, encoded by k141_86_88.

Cell Wall/Membrane/Envelope Metabolism
- H2O + 1D-myo-Inositol 1-phosphate -> Myo-Inositol + Phosphate in the cytosol. Myo-inositol 1-phosphatase, encoded by k141_33_333.
- Phosphoenolpyruvate + UDP-N-acetyl-D-glucosamine -> Phosphate + UDP-N-acetyl-3-O-(1-carboxyvinyl)-D-glucosamine in the cytosol. UDP-N-acetylglucosamine 1-carboxyvinyltransferase, encoded by k141_142_16.

Cofactor biosynthesis: Folate biosynthesis
- 2 H+ + 5,10-Methylenetetrahydrofolate + NADPH -> 5-Methyltetrahydrofolate + NADP+ in the cytosol. 5, 10 methylenetetrahydrofolate reductase NADPH (EC 1.5.1.20), encoded by k141_185_5 or k141_288_477.

Respiratory chain
- 3 H+ [cytosol] + Menaquinone 6 [cytosol] + NADPH [cytosol] -> 2 H+ [extracellular space] + Menaquinol 6 [cytosol] + NADP+ [cytosol]. NDH 1, encoded by k141_235_34 and k141_86_221 and k141_86_222 and k141_86_223 and k141_86_227 and k141_86_229.

Other
- H+ + Ammonia <-> Ammonium in the cytosol. Ammomnium proton dissociation, spontaneous (no gene).

Biomass and maintenance functions
- ATP + H2O -> ADP + H+ + Phosphate in the cytosol. Nucleoside-triphosphatase (ATP) (EC 3.6.1.15, 3.6.1.3, 3.6.1.5, 3.6.1.8, 3.6.3.1, 3.6.3.10, 3.6.3.11, 3.6.3.12, 3.6.3.14, 3.6.3.15, 3.6.3.16, 3.6.3.17, 3.6.3.18, 3.6.3.19, 3.6.3.2, 3.6.3.20, 3.6.3.21, 3.6.3.22, 3.6.3.23, 3.6.3.24, 3.6.3.25, 3.6.3.26, 3.6.3.27, 3.6.3.28, 3.6.3.29, 3.6.3.3, 3.6.3.30, 3.6.3.31, 3.6.3.32, 3.6.3.33, 3.6.3.34, 3.6.3.35, 3.6.3.36, 3.6.3.37, 3.6.3.38, 3.6.3.39, 3.6.3.4, 3.6.3.40, 3.6.3.41, 3.6.3.42, 3.6.3.43, 3.6.3.44, 3.6.3.46, 3.6.3.47, 3.6.3.48, 3.6.3.49, 3.6.3.5, 3.6.3.50, 3.6.3.51, 3.6.3.52, 3.6.3.53, 3.6.3.54, 3.6.3.6, 3.6.3.7, 3.6.3.8, 3.6.3.9, 3.6.4.1, 3.6.4.10, 3.6.4.11, 3.6.4.12, 3.6.4.13, 3.6.4.2, 3.6.4.3, 3.6.4.4, 3.6.4.5, 3.6.4.6, 3.6.4.7, 3.6.4.8, 3.6.4.9), encoded by k141_191_71 or k141_266_87.
- ATP + H2O -> ADP + H+ + Phosphate in the cytosol. ATP maintenance requirement (EC 3.6.1.15, 3.6.1.3, 3.6.1.5), no gene assigned.

Aromatic Acid Breakdown
- 5-Carboxy-2-oxohept-3-enedioate + H+ -> 2-Hydroxyhepta-2-4-dienedioate + CO2 in the cytosol. OPET decarboxylase, encoded by k141_86_51.

Gluconeogenesis
- H+ + Lipoamide + Pyruvate -> S-Acetyldihydrolipoamide + CO2 in the cytosol. Pyruvate dehydrogenase (lipoamide) (EC 1.2.4.1), encoded by k141_83_31.
- S-Acetyldihydrolipoamide + CoA <-> Acetyl-CoA + Dihydrolipoamide in the cytosol. Pyruvate dehydrogenase (dihydrolipoamide) reversible (EC 2.3.1.12, 2.3.1.168), encoded by k141_83_31.

Vitamin B6 metabolism
- Pyridoxamine + Pyruvate <-> L-Alanine + Pyridoxal in the cytosol. Pyridoxamine-pyruvic transaminase, no gene assigned.
- O2 + Pyridoxine -> Hydrogen peroxide + Pyridoxal in the cytosol. Pyridoxine oxidase (EC 1.1.3.12, 1.4.3.5), encoded by k141_349_159.

Phenylalanine metabolism
- H2O + O2 + Phenethylamine -> Hydrogen peroxide + Ammonium + Phenylacetaldehyde in the cytosol. Phenethylamine oxidase (EC 1.4.3.21, 1.4.3.22, 1.4.3.4, 1.4.3.6), no gene assigned.

Aromatic Compounds Degradation, Phenylacetyl CoA Catabolom
- H2O + Phenethylamine + Pyrroloquinoline-quinone -> Ammonium + Phenylacetaldehyde + Reduced pyrroloquinoline-quinone in the periplasm. Phenethylamine pqq  oxidoreductase  deaminating, no gene assigned.

Inorganic polyphosphates metabolism
- 47 GDP + Polyphosphate 50 -> 47 GTP + Inorganic triphosphate in the cytosol. Polyphosphate utilization  GDP dependent, encoded by k141_287_97.
- 47 ATP + Inorganic triphosphate <-> 47 ADP + Polyphosphate 50 in the cytosol. Polyphosphate kinase  PolyP synthesis, encoded by k141_287_97.

CoA Biosynthesis
- D-4'-Phosphopantothenate + ATP + L-Cysteine -> N-((R)-4-Phosphopantothenoyl)-L-cysteine + AMP + H+ + Diphosphate in the cytosol. 4'-Phosphopantothenate:L-cysteine ligase (EC 6.3.2.5), encoded by k141_190_6.

Translation
- Alpha-D-Ribose 5-phosphate + Uracil -> H2O + Pseudouridine 5 phosphate in the cytosol. Pseudouridylate synthase, encoded by k141_287_253 or k141_288_355.

Pyridoxine Metabolism
- 2 Hydrogen peroxide + Pyridoxamine -> 2 H2O + Ammonium + 0.5 O2 + Pyridoxal in the cytosol. Pyridoxal oxidase (EC 1.4.3.5), encoded by k141_349_159.

Raffinose Metabolism
- H2O + Raffinose -> D-Fructose + Melibiose in the cytosol. Raffinose hydrolyzing enzyme (EC 3.2.1.26), encoded by k141_253_77.

Glycogen and sucrose metabolism
- D-Fructose 6-phosphate + UDPglucose -> H+ + Sucrose 6-phosphate + UDP in the cytosol. Sucrose phosphate synthase (EC 2.4.1.14), encoded by k141_344_298.

FUM transport
- Fumarate [extracellular space] + Succinate [cytosol] <-> Fumarate [cytosol] + Succinate [extracellular space]. Succinate:fumarate antiporter, encoded by k141_33_411.

Thiamin Biosynthesis
- L-Cysteine + 1-deoxy-D-xylulose + L-Tyrosine -> 4-Hydroxy-benzyl alcohol + 4-Methyl-5-(2-hydroxyethyl)-thiazole + CO2 + H2O + 2 H+ + Ammonium + Pyruvate in the cytosol. THZSN, encoded by k141_287_259.

Tryptophan metabolism
- 2-Oxoglutarate + L-Tryptophan <-> L-Glutamate + Indolepyruvate in the cytosol. Tryptophan transaminase (EC 2.6.1.27), encoded by k141_212_6 or k141_266_23 or k141_288_365 or k141_86_100.

Aminosugar metabolism
- H2O + UDP-N-acetyl-D-glucosamine <-> N-Acetyl-D-mannosamine + H+ + UDP in the cytosol. UDP-N-acetyl-D-glucosamine 2-epimerase (Hydrolysis) (EC 3.2.1.183, 5.1.3.14, 5.1.3.7), encoded by k141_287_195 or k141_344_130 or k141_344_330.
- UDP-N-acetyl-D-glucosamine <-> UDP-N-acetyl-D-galactosamine in the cytosol. UDP-N-acetylglucosamine 4-epimerase (EC 5.1.3.2, 5.1.3.7), encoded by k141_287_213 or k141_287_230 or k141_344_130.

Amino sugar and nucleotide sugar metabolism
- H+ + NADH + UDP-N-acetyl-3-O-(1-carboxyvinyl)-D-glucosamine -> NAD+ + UDP-N-acetylmuramate in the cytosol. UAGHD, encoded by k141_287_197.